Transport, solvent extrusion in an organism or community that the file does not name
Subsystem of SRR9205656.asm1 (Gibbons-Lab/2021_microbiome_course_data), a genome-scale metabolic model of an organism or community that the file does not name. It holds 14 reactions and 8 genes.
The model file names no subsystems; reactions are grouped by the subsystem or pathway that their identifiers have in BiGG, VMH, KEGG or MetaCyc, so a group may be only a fragment of its pathway.

1. Ampicilin  transport out via proton antiport TtgABC system  cytoplasmexternal
   Ampicillin [cytosol] + H+ [periplasm] => Ampicillin [extracellular space] + H+ [cytosol]
   Genes: k141_31_8 or (k141_107_76 and k141_28_23 and k141_28_24)

2. Ampicilin  transport out via proton antiport TtgABC system  periplasmexternal
   Ampicillin [periplasm] + H+ [periplasm] => Ampicillin [extracellular space] + H+ [cytosol]
   Genes: k141_31_8 or (k141_107_76 and k141_28_23 and k141_28_24)

3. Chloramphenicol extrusion
   Chloramphenicol [cytosol] + H+ [periplasm] => Chloramphenicol [extracellular space] + H+ [cytosol]
   Genes: k141_31_8 or (k141_107_76 and k141_28_23 and k141_28_24)

4. Formaldehyde extrusion pump
   Formaldehyde [cytosol] + H+ [periplasm] => Formaldehyde [extracellular space] + H+ [cytosol]
   Genes: k141_29_214 and k141_29_215 and k141_29_216

5. Formaldehyde extrusion  pp
   Formaldehyde [cytosol] + H+ [periplasm] => Formaldehyde [periplasm] + H+ [cytosol]
   Genes: k141_76_28

6. Indole transport out via proton antiport  cytosolexternal
   H+ [periplasm] + Indole [cytosol] => H+ [cytosol] + Indole [extracellular space]
   Genes: k141_31_8 or (k141_107_76 and k141_28_23 and k141_28_24)

7. Indole transport out via proton antiport  periplasmexternal
   H+ [periplasm] + Indole [periplasm] => H+ [cytosol] + Indole [extracellular space]
   Genes: k141_31_8 or (k141_107_76 and k141_28_23 and k141_28_24)

8. M xylene  transport out via proton antiport  cytosolexternal
   H+ [periplasm] + M-Xylene [cytosol] => H+ [cytosol] + M-Xylene [extracellular space]
   Genes: k141_31_8 or (k141_107_76 and k141_28_23 and k141_28_24)

9. M xylene transport out via proton antiport  periplasmexternal
   H+ [periplasm] + M-Xylene [periplasm] => H+ [cytosol] + M-Xylene [extracellular space]
   Genes: k141_31_8 or (k141_107_76 and k141_28_23 and k141_28_24)

10. P xylene  transport out via proton antiport  cytosolexternal
   H+ [periplasm] + P-methyltoluene [cytosol] => H+ [cytosol] + P-methyltoluene [extracellular space]
   Genes: k141_31_8 or (k141_107_76 and k141_28_23 and k141_28_24)

11. P xylene transport out via proton antiport  periplasmexternal
   H+ [periplasm] + P-methyltoluene [periplasm] => H+ [cytosol] + P-methyltoluene [extracellular space]
   Genes: k141_31_8 or (k141_107_76 and k141_28_23 and k141_28_24)

12. Toluene  transport out via proton antiport  cytosolexternal
   H+ [periplasm] + Toluene [cytosol] => H+ [cytosol] + Toluene [extracellular space]
   Genes: k141_31_8 or (k141_107_76 and k141_28_23 and k141_28_24)

13. Toluene transport out via proton antiport  periplasmexternal
   H+ [periplasm] + Toluene [periplasm] => H+ [cytosol] + Toluene [extracellular space]
   Genes: k141_31_8 or (k141_107_76 and k141_28_23 and k141_28_24)

14. Tetracycline transport via TtgABC  system
   H+ [periplasm] + Tetracycline [cytosol] => H+ [cytosol] + Tetracycline [extracellular space]
   Genes: k141_31_8 or (k141_107_76 and k141_28_23 and k141_28_24)

Genes: k141_31_8, k141_107_76, k141_28_23, k141_28_24, k141_29_214, k141_29_215, k141_29_216, k141_76_28